One subsystem of Path2Models BMID000000140467, a genome-scale metabolic model of Marinomonas mediterranea (strain ATCC 700492 / JCM 21426 / NBRC 103028 / MMB-1): 17 reactions and 22 genes.
The model assigns no subsystems; reactions are grouped by the KEGG pathway of their KEGG reaction, so a group may be only a fragment of its pathway. Arrows are two-way because the pipeline did not curate directions.

- CoA + acetoacetyl-CoA(4-) <-> 2 acetyl-CoA(4-) in the intracellular. Acetyl-CoA:acetyl-CoA C-acetyltransferase (EC 2.3.1.16, 2.3.1.9), encoded by Marme_0433.
- H(+) + pyruvate + D-glyceraldehyde 3-phosphate <-> CO(2) + 1-deoxy-D-xylulose 5-phosphate(2-) in the intracellular. 1-Deoxy-D-xylulose-5-phosphate pyruvate-lyase (carboxylating) (EC 2.2.1.7), encoded by Marme_1001 or MetaCyc_GCPW_1031_MONOMER or MetaCyc_GCPW_1667_MONOMER.
- H(+) + NADPH + 1-deoxy-D-xylulose 5-phosphate(2-) <-> 2-C-methyl-D-erythritol 4-phosphate(2-) + NADP(+) in the intracellular. 1-Deoxy-D-xylulose-5-phosphate isomeroreductase (EC 1.1.1.267), encoded by Marme_1150 or MetaCyc_GCPW_1181_MONOMER.
- H(+) + diphosphate(3-) + 4-CDP-2-C-methyl-D-erythritol(2-) <-> H(+) + 2-C-methyl-D-erythritol 4-phosphate(2-) + CTP(3-) in the intracellular. CTP: 2-C-Methyl-D-erythritol 4-phosphate cytidylyltransferase (EC 2.7.7.60), encoded by Marme_1177 or MetaCyc_GCPW_1208_MONOMER.
- Dimethylallyl diphosphate + H2O + NADP(+) <-> H(+) + NADPH + 1-hydroxy-2-methyl-2-(E)-butenyl 4-diphosphate in the intracellular. dimethyallyl diphosphate:NADP+ oxidoreductase (EC 1.17.1.2), encoded by Marme_0300 or MetaCyc_GCPW_304_MONOMER.
- H(+) + 2-C-methyl-D-erythritol 2,4-cyclic diphosphate(2-) + 2 reduced ferredoxin <-> 2 oxidized ferredoxin + H2O + 1-hydroxy-2-methyl-2-(E)-butenyl 4-diphosphate in the intracellular. (E)-4-hydroxy-3-methylbut-2-en-1-yl-diphosphate:oxidized ferredoxin oxidoreductase (hydrating) (EC 1.17.7.1), encoded by Marme_1225 or MetaCyc_GCPW_1256_MONOMER.
- Dimethylallyl diphosphate + H2O + NAD(+) <-> H(+) + NADH(2-) + 1-hydroxy-2-methyl-2-(E)-butenyl 4-diphosphate in the intracellular. R08210 (EC 1.17.1.2), encoded by Marme_0300.
- H2O + NADP(+) + Isopentenyl diphosphate <-> H(+) + NADPH + 1-hydroxy-2-methyl-2-(E)-butenyl 4-diphosphate in the intracellular. isopentenyl-diphosphate:NAD(P)+ oxidoreductase (EC 1.17.1.2), encoded by Marme_0300 or MetaCyc_GCPW_304_MONOMER.
- H2O + NAD(+) + Isopentenyl diphosphate <-> H(+) + NADH(2-) + 1-hydroxy-2-methyl-2-(E)-butenyl 4-diphosphate in the intracellular. isopentenyl-diphosphate:NAD+ oxidoreductase (EC 1.17.1.2), encoded by Marme_0300.
- H(+) + 4-CDP-2-C-methyl-D-erythritol 2-phosphate + ADP <-> 4-CDP-2-C-methyl-D-erythritol(2-) + ATP in the intracellular. ATP:4-(Cytidine 5'-diphospho)-2-C-methyl-D-erythritol 2-phosphotransferase (EC 2.7.1.148), encoded by Marme_2967 or MetaCyc_GCPW_3045_MONOMER.
- 4-CDP-2-C-methyl-D-erythritol 2-phosphate <-> 2-C-methyl-D-erythritol 2,4-cyclic diphosphate(2-) + CMP in the intracellular. 2-Phospho-4-(cytidine 5'-diphospho)-2-C-methyl-D-erythritol CMP-lyase (cyclizing) (EC 4.6.1.12), encoded by Marme_1178 or MetaCyc_GCPW_1209_MONOMER.
- Dimethylallyl diphosphate <-> Isopentenyl diphosphate in the intracellular. Isopentenyl-diphosphate delta3-delta2-isomerase (EC 5.3.3.2), no gene assigned.
- Dimethylallyl diphosphate + Isopentenyl diphosphate <-> Geranyl diphosphate + diphosphate(3-) in the intracellular. GPPSYN-RXN (EC 2.5.1.1, 2.5.1.10, 2.5.1.29), encoded by Marme_1002.
- Geranyl diphosphate + Isopentenyl diphosphate <-> diphosphate(3-) + Farnesyl diphosphate in the intracellular. Geranyl-diphosphate:isopentenyl-diphosphate geranyltrans-transferase (EC 2.5.1.1, 2.5.1.10, 2.5.1.29), encoded by Marme_1002 or MetaCyc_GCPW_1032_MONOMER.
- Farnesyl diphosphate + 8 Isopentenyl diphosphate <-> 8 diphosphate(3-) + Undecaprenyl diphosphate in the intracellular. (2E,6E)-farnesyl-diphosphate:isopentenyl-diphosphate cistransferase (adding 8 isopentenyl units) (EC 2.5.1.31), encoded by Marme_1148 or MetaCyc_GCPW_1179_MONOMER.
- Farnesyl diphosphate + 5 Isopentenyl diphosphate <-> 5 diphosphate(3-) + all-trans-Octaprenyl diphosphate in the intracellular. (2E,6E)-farnesyl-diphosphate:isopentenyl-diphosphate farnesyltranstransferase (adding 5 isopentenyl units) (EC 2.5.1.90), encoded by Marme_0288.
- Farnesyl diphosphate + 4 Isopentenyl diphosphate <-> 4 diphosphate(3-) + all-trans-Heptaprenyl diphosphate in the intracellular. (2E,6E)-farnesyl-diphosphate:isopentenyl-diphosphate farnesyltranstransferase (adding 4 isopentenyl units) (EC 2.5.1.30), encoded by MetaCyc_GCPW_292_MONOMER.

Subsystem: Terpenoid backbone biosynthesis